Vitamin B2 metabolism in Escherichia coli KTE113
Subsystem of AGORA2 Escherichia coli KTE113, a genome-scale metabolic model of Escherichia coli KTE113, version 2.01. It holds 16 reactions and 24 genes.

reaction | equation | compartment | EC | gene rule | PMID
3,4-Dihydroxy-2-butanone-4-phosphate synthase | D-ribulose 5-phosphate(2-) => 3,4-dihydroxy-2-butanone 4-phosphate + Formate + H+ | cytosol | 4.1.99.12 | 1169377.3.3528_6.peg | -
riboflavin synthase | 4-(1-D-Ribitylamino)-5-aminouracil + 3,4-dihydroxy-2-butanone 4-phosphate => 6,7-Dimethyl-8-(1-D-ribityl)lumazine + 2 H2O + phosphate | cytosol | 2.5.1.9 | 1169377.3.714_8.peg | -
riboflavin synthase | 2 6,7-Dimethyl-8-(1-D-ribityl)lumazine => 4-(1-D-Ribitylamino)-5-aminouracil + Riboflavin | cytosol | 2.5.1.9 | 1169377.3.1991_10.peg | -
CTP:riboflavin 5-phosphotransferase | CTP + Riboflavin <=> CDP + FMN + H+ | cytosol | - | WP_001296434.1 | -
Acid Phosphatase (FMN) | FMN + H2O => phosphate + Riboflavin | cytosol | 3.1.3.2 | WP_000114251.1 | -
Riboflavin Kinase | ATP + Riboflavin => ADP + FMN + H+ | cytosol | 2.7.1.26 | 1169377.3.298_19_17.peg | -
FMN Adenylyltransferase | ATP + FMN + H+ => FAD + Diphosphate | cytosol | 2.7.7.2 | 1169377.3.298_19_17.peg | -
FMN reductase | FMN + H+ + NADH => Reduced FMN + NAD+ | cytosol | 1.5.1.29 | WIE_RS16815 or WP_001028095.1 or WP_001179443.1 | -
diaminohydroxyphosphoribosylaminopryrimidine deaminase (25drapp) | 2,5-Diamino-6-(ribosylamino)-4-(3H)-pyrimidinone 5-phosphate + H2O + H+ => 5-Amino-6-(5-phosphoribosylamino)uracil + Ammonium | cytosol | 3.5.4.26 | 1169377.3.713_2_5.peg | -
5-amino-6-(5-phosphoribosylamino)uracil reductase | 5-Amino-6-(5-phosphoribosylamino)uracil + H+ + NADPH => 5-Amino-6-(5-phosphoribitylamino)uracil + NADP+ | cytosol | 1.1.1.193 | 1169377.3.713_2_5.peg | -
pyrimidine phosphatase | 5-Amino-6-(5-phosphoribitylamino)uracil + H2O => 4-(1-D-Ribitylamino)-5-aminouracil + phosphate | cytosol | 3.1.3.- | WP_001350296.1 | -
Ferroxidase | 4 Fe2+ + 4 H+ + O2 => 4 Fe3+ + 2 H2O | cytosol | 1.16.3.1 | WIE_RS17655 | -
GTP cyclohydrolase II | GTP + 3 H2O => 2,5-Diamino-6-hydroxy-4-(5-phosphoribosylamino)-pyrimidine + Formate + 2 H+ + Diphosphate | cytosol | 3.5.4.25 | 1169377.3.1689.peg | -
diaminohydroxyphosphoribosylaminopyrimidine deaminase | 2,5-Diamino-6-hydroxy-4-(5-phosphoribosylamino)-pyrimidine + H2O + H+ => 5-Amino-6-(5-phosphoribosylamino)uracil + Ammonium | cytosol | 3.5.4.26 | (WIE_RS19880 and WIE_RS19880) or (WIE_RS07610 or WP_000012245.1) | -
GTP diphosphokinase | ATP + GTP => AMP + Guanosine 3-diphosphate 5-triphosphate + H+ | cytosol | 2.7.6.5 | WIE_RS08140 or WIE_RS03570 or WP_000226815.1 | -
5-Nucleotidase (dTMP) | H2O + NMN => phosphate + N-Ribosylnicotinamide | cytosol | 3.1.3.35, 3.1.3.5, 3.1.3.89 | (WIE_RS02030 or WIE_RS19555 or WIE_RS02040 or WIE_RS02045) or WIE_RS01405 | -